# Lipoic acid metabolism - Pseudomonas aeruginosa NCGM2.S1
KEGG pathway pnc00785
Organism: Pseudomonas aeruginosa NCGM2.S1 (Prokaryotes > Bacteria > other Gammaproteobacteria > Pseudomonas)
Projected from a reference pathway through KEGG orthologs, so not all of it need apply to this organism.
Class: Metabolism > Metabolism of cofactors and vitamins

## Pyruvate oxidation, pyruvate => acetyl-CoA (module M00307, complete in this genome)
1) Pyruvate + Thiamin diphosphate => 2-(alpha-Hydroxyethyl)thiamine diphosphate. Pyruvate + Thiamin diphosphate <=> 2-(alpha-Hydroxyethyl)thiamine diphosphate + CO2 (R00014, EC 1.2.4.1). Catalysed by pyruvate dehydrogenase E1 component: aceE (NCGM2_0500).
2) 2-(alpha-Hydroxyethyl)thiamine diphosphate + Enzyme N6-(lipoyl)lysine <=> [Dihydrolipoyllysine-residue acetyltransferase] S-acetyldihydrolipoyllysine + Thiamin diphosphate (R03270, EC 1.2.4.1). Catalysed by pyruvate dehydrogenase E1 component: aceE.
3) [Dihydrolipoyllysine-residue acetyltransferase] S-acetyldihydrolipoyllysine => Acetyl-CoA + Enzyme N6-(dihydrolipoyl)lysine. Acetyl-CoA + Enzyme N6-(dihydrolipoyl)lysine <=> CoA + [Dihydrolipoyllysine-residue acetyltransferase] S-acetyldihydrolipoyllysine (R02569, EC 2.3.1.12). Catalysed by pyruvate dehydrogenase E2 component (dihydrolipoyllysine-residue acetyltransferase): aceF (NCGM2_0498), acoC (NCGM2_5355).
* Alternative to steps 1-3: Pyruvate => Acetyl-CoA. Pyruvate + CoA + NAD+ <=> Acetyl-CoA + CO2 + NADH + H+ (R00209, EC 1.2.1.104). Catalysed by pyruvate dehydrogenase E1 component: aceE; dihydrolipoyl dehydrogenase: lpd3 (NCGM2_0700), lpdG (NCGM2_2478), lpdV (NCGM2_3259); pyruvate dehydrogenase E2 component (dihydrolipoyllysine-residue acetyltransferase): aceF, acoC.
4) Enzyme N6-(dihydrolipoyl)lysine <=> Enzyme N6-(lipoyl)lysine. Enzyme N6-(dihydrolipoyl)lysine + NAD+ <=> Enzyme N6-(lipoyl)lysine + NADH + H+ (R07618, EC 1.8.1.4). Catalysed by dihydrolipoyl dehydrogenase: lpd3, lpdG, lpdV.

## Lipoic acid biosynthesis, plants and bacteria, octanoyl-ACP => dihydrolipoyl-E2/H (module M00881, complete in this genome)
1) Octanoyl-[acp] => [Lipoyl-carrier protein E2]-N6-octanoyl-L-lysine. Octanoyl-[acp] + Lipoyl-carrier protein E2 <=> [Lipoyl-carrier protein E2]-N6-octanoyl-L-lysine + Acyl-carrier protein (R12427, EC 2.3.1.181). Catalysed by lipoyl(octanoyl) transferase: lipB (NCGM2_5196).
2) [Lipoyl-carrier protein E2]-N6-octanoyl-L-lysine => Enzyme N6-(dihydrolipoyl)lysine. [Lipoyl-carrier protein E2]-N6-octanoyl-L-lysine + [Fe-S] cluster scaffold protein carrying a [4Fe-4S]2+ cluster + 2 S-Adenosyl-L-methionine + 2 Reduced [2Fe-2S] ferredoxin + 8 H+ <=> Enzyme N6-(dihydrolipoyl)lysine + [Fe-S] cluster scaffold protein + 2 Hydrogen sulfide + 4 Fe2+ + 2 L-Methionine + 2 5'-Deoxyadenosine + 2 Oxidized [2Fe-2S] ferredoxin (R12423, EC 2.8.1.8). Catalysed by lipoyl synthase: lis (NCGM2_5195).
3) From the substrate of step 1: Octanoyl-[acp] => [Glycine cleavage system H]-N6-octanoyl-L-lysine. Octanoyl-[acp] + Glycine cleavage system H <=> [Glycine cleavage system H]-N6-octanoyl-L-lysine + Acyl-carrier protein (R12428, EC 2.3.1.181). Catalysed by lipoyl(octanoyl) transferase: lipB.
4) [Glycine cleavage system H]-N6-octanoyl-L-lysine => Dihydrolipoylprotein. [Glycine cleavage system H]-N6-octanoyl-L-lysine + [Fe-S] cluster scaffold protein carrying a [4Fe-4S]2+ cluster + 2 S-Adenosyl-L-methionine + 2 Reduced [2Fe-2S] ferredoxin + 8 H+ <=> Dihydrolipoylprotein + [Fe-S] cluster scaffold protein + 2 Hydrogen sulfide + 4 Fe2+ + 2 L-Methionine + 2 5'-Deoxyadenosine + 2 Oxidized [2Fe-2S] ferredoxin (R12424, EC 2.8.1.8). Catalysed by lipoyl synthase: lis.

## Glycine cleavage system (module M00621, complete in this genome)
1) Glycine + Lipoylprotein <=> [Protein]-S8-aminomethyldihydrolipoyllysine + CO2 (R03425, EC 1.4.4.2). Catalysed by glycine cleavage system P protein (glycine dehydrogenase): gcvP2 (NCGM2_3451), gcvP1 (NCGM2_5973).
2) [Protein]-S8-aminomethyldihydrolipoyllysine + Tetrahydrofolate <=> Dihydrolipoylprotein + 5,10-Methylenetetrahydrofolate + Ammonia (R04125, EC 2.1.2.10). Catalysed by glycine cleavage system T protein (aminomethyltransferase): gcvT2 (NCGM2_3448), gcvT (NCGM2_5975).
3) Dihydrolipoylprotein <=> Lipoylprotein. Dihydrolipoylprotein + NAD+ <=> Lipoylprotein + NADH + H+ (R03815, EC 1.8.1.4). Catalysed by dihydrolipoyl dehydrogenase: lpd3, lpdG, lpdV.
4) From the substrate of step 2: Glycine + Tetrahydrofolate => Ammonia + 5,10-Methylenetetrahydrofolate. Glycine + Tetrahydrofolate + NAD+ <=> 5,10-Methylenetetrahydrofolate + Ammonia + CO2 + NADH + H+ (R01221, EC 1.4.1.27). Catalysed by glycine cleavage system P protein (glycine dehydrogenase): gcvP2, gcvP1; dihydrolipoyl dehydrogenase: lpd3, lpdG, lpdV; glycine cleavage system T protein (aminomethyltransferase): gcvT2, gcvT; glycine cleavage system H protein: NCGM2_0736, gcvH2 (NCGM2_3452), NCGM2_4343, gcvH1 (NCGM2_5974).

## Further reactions
* Links Enzyme N6-(dihydrolipoyl)lysine + 2-Methylpropanoyl-CoA and [Dihydrolipoyllysine-residue (2-methylpropanoyl)transferase] S-(2-methylpropanoyl)dihydrolipoyllysine. 2-Methylpropanoyl-CoA + Enzyme N6-(dihydrolipoyl)lysine <=> CoA + [Dihydrolipoyllysine-residue (2-methylpropanoyl)transferase] S-(2-methylpropanoyl)dihydrolipoyllysine (R02662, EC 2.3.1.168). Catalysed by 2-oxoisovalerate dehydrogenase E2 component (dihydrolipoyl transacylase): bkdB (NCGM2_3258), NCGM2_4553.
* Links Enzyme N6-(dihydrolipoyl)lysine + (S)-2-Methylbutanoyl-CoA and [Dihydrolipoyllysine-residue (2-methylpropanoyl)transferase] S-(2-methylbutanoyl)dihydrolipoyllysine. (S)-2-Methylbutanoyl-CoA + Enzyme N6-(dihydrolipoyl)lysine <=> CoA + [Dihydrolipoyllysine-residue (2-methylpropanoyl)transferase] S-(2-methylbutanoyl)dihydrolipoyllysine (R03174, EC 2.3.1.168). Catalysed by 2-oxoisovalerate dehydrogenase E2 component (dihydrolipoyl transacylase): bkdB, NCGM2_4553.
* Links Enzyme N6-(dihydrolipoyl)lysine + 3-Methylbutanoyl-CoA and [Dihydrolipoyllysine-residue (2-methylpropanoyl)transferase] S-(3-methylbutanoyl)dihydrolipoyllysine. 3-Methylbutanoyl-CoA + Enzyme N6-(dihydrolipoyl)lysine <=> CoA + [Dihydrolipoyllysine-residue (2-methylpropanoyl)transferase] S-(3-methylbutanoyl)dihydrolipoyllysine (R04097, EC 2.3.1.168). Catalysed by 2-oxoisovalerate dehydrogenase E2 component (dihydrolipoyl transacylase): bkdB, NCGM2_4553.
* 2-Oxoglutarate + Thiamin diphosphate => 3-Carboxy-1-hydroxypropyl-ThPP. 2-Oxoglutarate + Thiamin diphosphate <=> 3-Carboxy-1-hydroxypropyl-ThPP + CO2 (R00621, EC 1.2.4.2). Catalysed by 2-oxoglutarate dehydrogenase E1 component: kgd (NCGM2_2476).
* 3-Carboxy-1-hydroxypropyl-ThPP + Enzyme N6-(lipoyl)lysine <=> [Dihydrolipoyllysine-residue succinyltransferase] S-succinyldihydrolipoyllysine + Thiamin diphosphate (R03316, EC 1.2.4.2). Catalysed by 2-oxoglutarate dehydrogenase E1 component: kgd.
* Links Thiamin diphosphate + 3-Methyl-2-oxobutanoic acid and 2-Methyl-1-hydroxypropyl-ThPP. 3-Methyl-2-oxobutanoic acid + Thiamin diphosphate <=> 2-Methyl-1-hydroxypropyl-ThPP + CO2 (R07599, EC 1.2.4.4). Catalysed by 2-oxoisovalerate dehydrogenase E1 component subunit alpha: bkdA1 (NCGM2_3256), NCGM2_4555; 2-oxoisovalerate dehydrogenase E1 component subunit beta: bkdA2 (NCGM2_3257), pdhB (NCGM2_4554).
* Links 2-Methyl-1-hydroxypropyl-ThPP + Enzyme N6-(lipoyl)lysine and Thiamin diphosphate + [Dihydrolipoyllysine-residue (2-methylpropanoyl)transferase] S-(2-methylpropanoyl)dihydrolipoyllysine. 2-Methyl-1-hydroxypropyl-ThPP + Enzyme N6-(lipoyl)lysine <=> [Dihydrolipoyllysine-residue (2-methylpropanoyl)transferase] S-(2-methylpropanoyl)dihydrolipoyllysine + Thiamin diphosphate (R07600, EC 1.2.4.4). Catalysed by 2-oxoisovalerate dehydrogenase E1 component subunit alpha: bkdA1, NCGM2_4555; 2-oxoisovalerate dehydrogenase E1 component subunit beta: bkdA2, pdhB.
* Links Thiamin diphosphate + 4-Methyl-2-oxopentanoate and 3-Methyl-1-hydroxybutyl-ThPP. 4-Methyl-2-oxopentanoate + Thiamin diphosphate <=> 3-Methyl-1-hydroxybutyl-ThPP + CO2 (R07601, EC 1.2.4.4). Catalysed by 2-oxoisovalerate dehydrogenase E1 component subunit alpha: bkdA1, NCGM2_4555; 2-oxoisovalerate dehydrogenase E1 component subunit beta: bkdA2, pdhB.
* Links 3-Methyl-1-hydroxybutyl-ThPP + Enzyme N6-(lipoyl)lysine and Thiamin diphosphate + [Dihydrolipoyllysine-residue (2-methylpropanoyl)transferase] S-(3-methylbutanoyl)dihydrolipoyllysine. 3-Methyl-1-hydroxybutyl-ThPP + Enzyme N6-(lipoyl)lysine <=> [Dihydrolipoyllysine-residue (2-methylpropanoyl)transferase] S-(3-methylbutanoyl)dihydrolipoyllysine + Thiamin diphosphate (R07602, EC 1.2.4.4). Catalysed by 2-oxoisovalerate dehydrogenase E1 component subunit alpha: bkdA1, NCGM2_4555; 2-oxoisovalerate dehydrogenase E1 component subunit beta: bkdA2, pdhB.
* Links Thiamin diphosphate + (S)-3-Methyl-2-oxopentanoic acid and 2-Methyl-1-hydroxybutyl-ThPP. (S)-3-Methyl-2-oxopentanoic acid + Thiamin diphosphate <=> 2-Methyl-1-hydroxybutyl-ThPP + CO2 (R07603, EC 1.2.4.4). Catalysed by 2-oxoisovalerate dehydrogenase E1 component subunit alpha: bkdA1, NCGM2_4555; 2-oxoisovalerate dehydrogenase E1 component subunit beta: bkdA2, pdhB.
* Links 2-Methyl-1-hydroxybutyl-ThPP + Enzyme N6-(lipoyl)lysine and Thiamin diphosphate + [Dihydrolipoyllysine-residue (2-methylpropanoyl)transferase] S-(2-methylbutanoyl)dihydrolipoyllysine. 2-Methyl-1-hydroxybutyl-ThPP + Enzyme N6-(lipoyl)lysine <=> [Dihydrolipoyllysine-residue (2-methylpropanoyl)transferase] S-(2-methylbutanoyl)dihydrolipoyllysine + Thiamin diphosphate (R07604, EC 1.2.4.4). Catalysed by 2-oxoisovalerate dehydrogenase E1 component subunit alpha: bkdA1, NCGM2_4555; 2-oxoisovalerate dehydrogenase E1 component subunit beta: bkdA2, pdhB.
* [Dihydrolipoyllysine-residue succinyltransferase] S-glutaryldihydrolipoyllysine => Enzyme N6-(dihydrolipoyl)lysine + Glutaryl-CoA. Glutaryl-CoA + Enzyme N6-(dihydrolipoyl)lysine <=> CoA + [Dihydrolipoyllysine-residue succinyltransferase] S-glutaryldihydrolipoyllysine (R02571, EC 2.3.1.61). Catalysed by 2-oxoglutarate dehydrogenase E2 component (dihydrolipoamide succinyltransferase): sucB (NCGM2_2477).
* [Dihydrolipoyllysine-residue succinyltransferase] S-succinyldihydrolipoyllysine => Succinyl-CoA + Enzyme N6-(dihydrolipoyl)lysine. Succinyl-CoA + Enzyme N6-(dihydrolipoyl)lysine <=> CoA + [Dihydrolipoyllysine-residue succinyltransferase] S-succinyldihydrolipoyllysine (R02570, EC 2.3.1.61). Catalysed by 2-oxoglutarate dehydrogenase E2 component (dihydrolipoamide succinyltransferase): sucB.

## Modules complete in this genome
* Glycine cleavage system (M00621)
* Pyruvate oxidation, pyruvate => acetyl-CoA (M00307)
* Lipoic acid biosynthesis, plants and bacteria, octanoyl-ACP => dihydrolipoyl-E2/H (M00881)
